Pseudomonas_fluorescens_SBW25_SEED_model (auz107/DS_Lab): Glycolysis / Gluconeogenesis
Organism: Pseudomonas fluorescens
19 reactions and 41 genes.
The model file names no subsystems; reactions are grouped by the subsystem or pathway that their identifiers have in BiGG, VMH, KEGG or MetaCyc, so a group may be only a fragment of its pathway.

1. 2-Phospho-D-glycerate hydro-lyase (rxn00459_c0), EC 4.2.1.11
   2-Phospho-D-glycerate <-> H2O + Phosphoenolpyruvate  (cytosol_0)
   Genes: kb|g.392.peg.1987 or kb|g.392.peg.516

2. ATP:pyruvate O2-phosphotransferase (rxn00148_c0), EC 2.7.1.40
   ATP + Pyruvate <-> Phosphoenolpyruvate + ADP  (cytosol_0)
   Genes: kb|g.392.peg.4975 or kb|g.392.peg.1561

3. alpha-D-Glucose 1-phosphate 1,6-phosphomutase (rxn00704_c0), EC 5.4.2.2
   Glucose-1-phosphate <-> D-glucose-6-phosphate  (cytosol_0)
   Genes: kb|g.392.peg.5702 or kb|g.392.peg.2701

4. alpha-D-Glucose 6-phosphate ketol-isomerase (rxn01977_c0), EC 5.1.3.15
   D-glucose-6-phosphate <-> beta-D-Glucose 6-phosphate  (cytosol_0)
   Genes: kb|g.392.peg.4918

5. beta-D-Glucose 6-phosphate ketol-isomerase (rxn02380_c0), EC 5.3.1.9
   beta-D-Glucose 6-phosphate <-> D-fructose-6-phosphate  (cytosol_0)
   Genes: kb|g.392.peg.4918

6. ATP:D-glucose 6-phosphotransferase (rxn01169_c0), EC 2.7.1.1
   ATP + beta-D-Glucose <-> beta-D-Glucose 6-phosphate + ADP  (cytosol_0)
   Genes: kb|g.392.peg.4226

7. (S)-Lactate:NAD+ oxidoreductase (rxn00499_c0), EC 1.1.1.27
   L-Lactate + NAD <-> H+ + Pyruvate + NADH  (cytosol_0)
   Genes: kb|g.392.peg.3392 or kb|g.392.peg.3945

8. pyruvate:thiamin diphosphate acetaldehydetransferase (rxn00011_c0), EC 2.2.1.6
   H+ + Pyruvate + TPP -> 2-Hydroxyethyl-ThPP + CO2  (cytosol_0)
   Genes: (kb|g.392.peg.4430 and kb|g.392.peg.4204) or (kb|g.392.peg.3122 or kb|g.392.peg.2983 or kb|g.392.peg.5923) or (kb|g.392.peg.3286 and unknown gene)

9. 2-(alpha-Hydroxyethyl)thiamine diphosphate:lipoamide (rxn02342_c0), EC 1.2.4.1
   Lipoamide + 2-Hydroxyethyl-ThPP <-> S-Acetyldihydrolipoamide + TPP  (cytosol_0)
   Genes: (kb|g.392.peg.3122 or kb|g.392.peg.2983 or kb|g.392.peg.5923) or (kb|g.392.peg.3286 and unknown gene)

10. acetyl-CoA:enzyme N6-(dihydrolipoyl)lysine S-acetyltransferase (rxn01871_c0), EC 2.3.1.12
   Dihydrolipoamide + Acetyl-CoA <-> CoA + S-Acetyldihydrolipoamide  (cytosol_0)
   Genes: kb|g.392.peg.5018

11. Ethanol:NAD+ oxidoreductase (rxn00543_c0), EC 1.1.1.1
   Ethanol + NAD <-> H+ + NADH + Acetaldehyde  (cytosol_0)
   Genes: kb|g.392.peg.5123 or kb|g.392.peg.1121 or kb|g.392.peg.3161 or kb|g.392.peg.4269 or kb|g.392.peg.0 or kb|g.392.peg.1095

12. Acetaldehyde:NAD+ oxidoreductase (rxn00506_c0), EC 1.2.1.3
   H2O + NAD + Acetaldehyde -> 2 H+ + NADH + Acetate  (cytosol_0)
   Genes: kb|g.392.peg.1565 or kb|g.392.peg.5340 or kb|g.392.peg.840 or kb|g.392.peg.3242 or kb|g.392.peg.2280 or kb|g.392.peg.1171 or kb|g.392.peg.2311 or kb|g.392.peg.2925 or kb|g.392.peg.5285

13. Acetate:CoA ligase (AMP-forming) (rxn00175_c0), EC 6.2.1.1
   H+ + ATP + Acetate + CoA <-> AMP + PPi + Acetyl-CoA  (cytosol_0)
   Genes: kb|g.392.peg.4528 or kb|g.392.peg.1585 or kb|g.392.peg.4907

14. 2-Phospho-D-glycerate 2,3-phosphomutase (rxn01106_c0), EC 5.4.2.4
   2-Phospho-D-glycerate <-> 3-Phosphoglycerate  (cytosol_0)
   Genes: kb|g.392.peg.5338

15. ATP:3-phospho-D-glycerate 1-phosphotransferase (rxn01100_c0), EC 2.7.2.3
   H+ + ATP + 3-Phosphoglycerate <-> ADP + 1,3-Bisphospho-D-glycerate  (cytosol_0)
   Genes: kb|g.392.peg.5273

16. D-Glyceraldehyde-3-phosphate:NADP+ oxidoreductase(phosphorylating) (rxn00782_c0), EC 1.2.1.13
   1,3-Bisphospho-D-glycerate + NADPH -> Glyceraldehyde3-phosphate + NADP + Phosphate  (cytosol_0)
   Genes: kb|g.392.peg.37

17. D-Glyceraldehyde-3-phosphate:NAD+ oxidoreductase(phosphorylating) (rxn00781_c0), EC 1.2.1.13
   Glyceraldehyde3-phosphate + Phosphate + NAD <-> NADH + 1,3-Bisphospho-D-glycerate  (cytosol_0)
   Genes: kb|g.392.peg.4022

18. D-Glyceraldehyde-3-phosphate ketol-isomerase (rxn00747_c0), EC 5.3.1.1
   Glyceraldehyde3-phosphate <-> Glycerone-phosphate  (cytosol_0)
   Genes: kb|g.392.peg.4508

19. ATP:oxaloacetate carboxy-lyase (transphosphorylating) (rxn00247_c0), EC 4.1.1.49
   H+ + ATP + Oxaloacetate -> CO2 + Phosphoenolpyruvate + ADP  (cytosol_0)
   Genes: kb|g.392.peg.4959

Genes: kb|g.392.peg.1987, kb|g.392.peg.516, kb|g.392.peg.5702, kb|g.392.peg.2701, kb|g.392.peg.1565, kb|g.392.peg.5340, kb|g.392.peg.840, kb|g.392.peg.3242, kb|g.392.peg.2280, kb|g.392.peg.1171, kb|g.392.peg.2311, kb|g.392.peg.2925, kb|g.392.peg.5285, kb|g.392.peg.4918, kb|g.392.peg.37, kb|g.392.peg.3392, kb|g.392.peg.3945, kb|g.392.peg.4430, kb|g.392.peg.4204, kb|g.392.peg.3122, kb|g.392.peg.2983, kb|g.392.peg.5923, kb|g.392.peg.3286, kb|g.392.peg.4022, kb|g.392.peg.4528, kb|g.392.peg.1585, kb|g.392.peg.4907, kb|g.392.peg.4226, kb|g.392.peg.5123, kb|g.392.peg.1121, kb|g.392.peg.3161, kb|g.392.peg.4269, kb|g.392.peg.0, kb|g.392.peg.1095, kb|g.392.peg.5018, kb|g.392.peg.5338, kb|g.392.peg.4975, kb|g.392.peg.1561, kb|g.392.peg.4959, kb|g.392.peg.5273, kb|g.392.peg.4508